Organism: Homo sapiens
Category: Metabolic

Description
A triglyceride (TG, triacylglycerol, TAG, or triacylglyceride) is an ester derived from glycerol and three fatty acids. Triglycerides are the main constituents of body fat in humans and other animals, as well as vegetable fat. They are also present in the blood to enable the bidirectional transference of adipose fat and blood glucose from the liver, and are a major component of human skin oils. (Wikipedia) De novo biosynthesis of triglycerides is also known as the phosphatidic acid pathway, and it is mainly associated with the liver and adipose tissue. All membrane-localized enzymes are coloured dark green in the image. First, dihydroxyacetone phosphate (or glycerone phosphate) from glycolysis is used by the cytosolic enzyme glycerol-3-phosphate dehydrogenase [NAD(+)] to synthesize sn-glycerol 3-phosphate. Second, the mitochondrial outer membrane enzyme glycerol-3-phosphate acyltransferase esterifies an acyl-group to the sn-1 position of sn-glycerol 3-phosphate to form 1-acyl-sn-glycerol 3-phosphate (lysophosphatidic acid or LPA). The next three steps are localized to the endoplasmic reticulum membrane. The enzyme 1-acyl-sn-glycerol-3-phosphate acyltransferase converts LPA into phosphatidic acid (1,2-diacyl-sn-glycerol 3-phosphate) by esterifying an acyl-group to the sn-2 position of the glycerol backbone. Next, magnesium-dependent phosphatidate phosphatase catalyzes the conversion of phosphatidic acid into diacylglycerol. Last, the enzyme diacylglycerol O-acyltransferase synthesizes triacylglycerol from diacylglycerol and a fatty acyl-CoA.

Proteins
Glycerol-3-phosphate acyltransferase 1, mitochondrial (GPAM, Q9HCL2); Glycerol-3-phosphate dehydrogenase [NAD(+)], cytoplasmic (GPD1, P21695); 1-acyl-sn-glycerol-3-phosphate acyltransferase alpha (AGPAT1, Q99943); Diacylglycerol O-acyltransferase 1 (DGAT1, O75907); Phosphatidate phosphatase LPIN1 (LPIN1, Q14693)

Metabolites
Coenzyme A; DG(18:1(9Z)/18:3(6Z,9Z,12Z)/0:0); Dihydroxyacetone phosphate; Glycerol 3-phosphate; Hydrogen Ion; LPA(18:1(9Z)/0:0); NAD; NADH; Oleoyl-CoA; PA(18:1(9Z)/18:3(6Z,9Z,12Z)); Phosphate; TG(18:1(9Z)/18:3(6Z,9Z,12Z)/18:3(6Z,9Z,12Z)); Water; gamma-Linolenoyl-CoA

Steps
1. NADH + Dihydroxyacetone phosphate + Hydrogen Ion => NAD + Glycerol 3-phosphate; catalysed by Glycerol-3-phosphate dehydrogenase [NAD(+)], cytoplasmic (GPD1)
2. Oleoyl-CoA + Glycerol 3-phosphate => Coenzyme A + LPA(18:1(9Z)/0:0); catalysed by Glycerol-3-phosphate acyltransferase 1, mitochondrial (GPAM)
3. LPA(18:1(9Z)/0:0) + gamma-Linolenoyl-CoA => Coenzyme A + PA(18:1(9Z)/18:3(6Z,9Z,12Z)); catalysed by 1-acyl-sn-glycerol-3-phosphate acyltransferase alpha (AGPAT1)
4. Water + PA(18:1(9Z)/18:3(6Z,9Z,12Z)) => DG(18:1(9Z)/18:3(6Z,9Z,12Z)/0:0) + Phosphate; catalysed by Phosphatidate phosphatase LPIN1 (LPIN1)
5. gamma-Linolenoyl-CoA + DG(18:1(9Z)/18:3(6Z,9Z,12Z)/0:0) => Coenzyme A + TG(18:1(9Z)/18:3(6Z,9Z,12Z)/18:3(6Z,9Z,12Z)); catalysed by Diacylglycerol O-acyltransferase 1 (DGAT1)

Linked pathways
Glycolysis via Dihydroxyacetone phosphate

References
PMID 18238778, PMID 21873652, PMID 16214399, PMID 8944226, PMID 24549054, PMID 7772607, PMID 14702039, PMID 17974005

Pathway: De Novo Triacylglycerol Biosynthesis TG(18:1(9Z)/18:3(6Z,9Z,12Z)/18:3(6Z,9Z,12Z)) (SMP0022386, PW023261)